Ubiquinone and other terpenoid-quinone biosynthesis in Limosilactobacillus fermentum
Subsystem of Lactobacillus fermentum strain RI-508 (Tjmoutinho/Lactobacillus), a genome-scale metabolic model of Limosilactobacillus fermentum. It holds 10 reactions and 8 genes.
The model file names no subsystems; reactions are grouped by the subsystem or pathway that their identifiers have in BiGG, VMH, KEGG or MetaCyc, so a group may be only a fragment of its pathway.

1. L-Tyrosine:2-oxoglutarate aminotransferase, EC 2.6.1.1, 2.6.1.5, 2.6.1.57
   2-Oxoglutarate + L-Tyrosine ⇌ L-Glutamate + p-hydroxyphenylpyruvate  (cytosol)
   Genes: (1613_._128_._peg_._107 or 1613_._128_._peg_._1149 or 1613_._128_._peg_._1369 or 1613_._128_._peg_._230) or 1613_._128_._peg_._230 or 1613_._128_._peg_._1530

2. (1R,6R)-6-hydroxy-2-succinylcyclohexa-2,4-diene-1-carboxylate hydrolyase (2-succinylbenzoate-forming), EC 4.2.1.113
   SHCHC → H2O + Succinylbenzoate  (cytosol)
   Genes: 1613_._128_._peg_._548

3. O-Succinylbenzoate:CoA ligase (AMP-forming), EC 6.2.1.26
   ATP + CoA + Succinylbenzoate → PPi + AMP + H+ + Succinylbenzoyl-CoA  (cytosol)
   Genes: 1613_._128_._peg_._948

4. 4-(2-carboxyphenyl)-4-oxobutanoyl-CoA dehydratase (cyclizing), EC 4.1.3.36
   H+ + Succinylbenzoyl-CoA → H2O + 1,4-Dihydroxy-2-naphthoyl-CoA  (cytosol)
   Genes: 1613_._128_._peg_._947

5. S-adenosyl-L-methionine:3-(all-trans-octaprenyl)benzene-1,2-diol 2-O-methyltransferase, EC 2.1.1.222
   S-Adenosyl-L-methionine + 2-Octaprenyl-6-hydroxyphenol → S-Adenosyl-homocysteine + H+ + 2-Octaprenyl-6-methoxyphenol  (cytosol)

6. rxn03397_c, EC 2.1.1.201
   S-Adenosyl-L-methionine + 2-Octaprenyl-6-methoxy-1,4-benzoquinone → S-Adenosyl-homocysteine + H+ + 2-Octaprenyl-3-methyl-6-methoxy-1,4-benzoquinone  (cytosol)

7. 2-Octaprenyl-3-methyl-6-methoxy-1,4-benzoquinone ,NADPH2:oxygen oxidoreductase, EC 1.14.13.-
   NADPH + O2 + H+ + 2-Octaprenyl-3-methyl-6-methoxy-1,4-benzoquinone → H2O + NADP + 2-Octaprenyl-3-methyl-5-hydroxy-6-methoxy-1,4-benzoquinone  (cytosol)

8. 3-demethylubiquinone-9 3-o-methyltransferase, EC 2.1.1.64
   S-Adenosyl-L-methionine + 2-Octaprenyl-3-methyl-5-hydroxy-6-methoxy-1,4-benzoquinone → S-Adenosyl-homocysteine + H+ + Ubiquinone-8  (cytosol)

9. all-trans-octaprenyl-diphosphate:4-hydroxybenzoate 3-octaprenyltransferase, EC 2.5.1.-, 2.5.1.39
   4-Hydroxybenzoate + Farnesylfarnesylgeraniol → PPi + H+ + 3-Octaprenyl-4-hydroxybenzoate  (cytosol)

10. 3-octaprenyl-4-hydroxybenzoate carboxy-lyase, EC 4.1.1.-
   H+ + 3-Octaprenyl-4-hydroxybenzoate → CO2 + 2-Octaprenylphenol  (cytosol)